Pentose Phosphate Pathway in an organism or community that the file does not name
Subsystem of pan_model (felipeg210303/GEMcompare), a genome-scale metabolic model of an organism or community that the file does not name. It holds 6 reactions and 10 genes.

- 6-Phospho-D-gluconate → 2-Dehydro-3-deoxy-D-gluconate 6-phosphate + H2O in the cytosol. 6-phosphogluconate dehydratase (EC 4.2.1.12), encoded by x (15712).
- 6-Phospho-D-gluconate + NAD+ → CO2 + H+ + NADH + D-Ribulose 5-phosphate in the cytosol. 6-phospho-D-gluconate:NAD+2-oxidoreductase(decarboxylating), encoded by (x (418)) or (x (3950)) or (x (1720)).
- D-Glucose + NADP+ ⇌ D Glucono 1 5 lactone + H+ + NADPH in the cytosol. beta-D-Glucose:NADP+1-oxoreductase, encoded by (x (3043) or x (6073)) or (x (1464)).
- Beta D glucose 6 phosphate + NAD+ → 6-phospho-D-glucono-1,5-lactone + H+ + NADH in the cytosol. beta-D-glucose-6-phosphate:NAD+1-oxidoreductase, encoded by x (614).
- 6-phospho-D-glucono-1,5-lactone + H+ + NADH → D-Glucose 6-phosphate + NAD+ in the cytosol. D-glucose-6-phosphate:NAD+1-oxidoreductase, encoded by x (614).
- ATP + Sedoheptulose 7-phosphate → ADP + H+ + Sedoheptulose 1,7-bisphosphate in the cytosol. Phosphofructokinase (s7p) (EC 2.7.1, 2.7.1.11), encoded by x (496).